One subsystem of AGORA2 Streptococcus agalactiae SS1218, a genome-scale metabolic model of Streptococcus agalactiae SS1218, version 2.01: 14 reactions and 9 genes.

1. 5-deoxyadenosine nuclosidase
   5-Deoxyadenosine + H2O -> 5-deoxyribose + Adenine  (cytosol)

2. Adenosylmethionine Decarboxylase, EC 4.1.1.50
   S-Adenosyl-L-methionine + H+ -> S-Adenosylmethioninamine + CO2  (cytosol)
   Rhea 15984; KEGG R00178; MetaNetX MNXR95455

3. Arginine deiminase, EC 3.5.3.6
   L-arginine + H2O -> L-citrulline + Ammonium  (cytosol)
   Genes: QZ03_RS08915
   MetaNetX MNXR81722

4. Carbamate kinase, EC 2.7.2.2
   ATP + CO2 + Ammonium <-> ADP + Carbamoyl phosphate + 2 H+  (cytosol)
   Genes: QZ03_RS08940 or QZ03_RS08725
   MetaNetX MNXR81878

5. carboxyspermidine:NADP+ oxidoreductase, EC 1.5.1.43
   L-Aspartate 4-semialdehyde + NADPH + Putrescine <-> Carboxyspermidine + H2O + NADP+  (cytosol)

6. carboxyspermidine decarboxylase, EC 4.1.1, 4.1.1.96
   Carboxyspermidine + 2 H+ -> CO2 + Spermidine  (cytosol)

7. L-Erythro-4-Hydroxyglutamate:2-Oxoglutarate Aminotransferase, EC 2.6.1.1
   2-Oxoglutarate + erythro-4-hydroxy-L-glutamate(1-) -> 4-hydroxy-2-oxoglutarate(2-) + L-glutamate  (cytosol)
   Genes: QZ03_RS02630
   MetaNetX MNXR33771

8. 2-dehydro-3-deoxy-phosphogluconate aldolase, EC 4.1.2.14
   4-hydroxy-2-oxoglutarate(2-) <-> glyoxylate + Pyruvate  (cytosol)
   Genes: QZ03_RS07960 and QZ03_RS07960
   MetaNetX MNXR1487

9. glutamate 5-kinase, EC 2.7.2.11
   ATP + L-glutamate -> ADP + L-Glutamate 5-phosphate  (cytosol)
   Genes: 1266068.3.42.peg
   MetaNetX MNXR32778

10. Glutamate-5-semialdehyde dehydrogenase, reversible, EC 1.2.1.41
   L-Glutamate 5-phosphate + H+ + NADPH <-> L-Glutamate 5-semialdehyde + NADP+ + phosphate  (cytosol)
   Genes: 1266068.3.43.peg
   MetaNetX MNXR2454

11. methylthioadenosine nucleosidase, EC 3.2.2.16
   5-Methylthioadenosine + H2O -> 5-Methylthio-D-ribose + Adenine  (cytosol)
   Genes: QZ03_RS06500 and QZ03_RS06500
   MetaNetX MNXR3638

12. ornithine transaminase, EC 2.6.1.13
   2-Oxoglutarate + Ornithine -> L-Glutamate 5-semialdehyde + L-glutamate  (cytosol)
   MetaNetX MNXR32050

13. L-ProlineNADP+ 5-oxidoreductase, EC 1.5.1.2
   NADP+ + L-proline <-> 1-Pyrroline-5-carboxylate + 2 H+ + NADPH  (cytosol)
   Genes: QZ03_RS01685
   MetaNetX MNXR7299

14. L-ProlineNAD+ 5-Oxidoreductase, EC 1.5.1.2, 1.5.99.8
   NAD+ + L-proline -> 1-Pyrroline-5-carboxylate + 2 H+ + NADH  (cytosol)
   Genes: QZ03_RS01685
   Rhea 14108; KEGG R01248; MetaNetX MNXR102303

Genes: QZ03_RS08915, QZ03_RS08940, QZ03_RS08725, QZ03_RS07960, QZ03_RS02630, 1266068.3.43.peg, 1266068.3.42.peg, QZ03_RS06500, QZ03_RS01685

Subsystem: Arginine and proline metabolism